AGORA2 Escherichia coli O103H2 str 12009: Fructose and mannose metabolism
Organism: Escherichia coli O103H2 str 12009
29 reactions and 48 genes.

1. alpha-D-mannosyl-3-phosphoglycerate phosphohydrolase (AMPGPH)
   2-(alpha-D-Mannosyl)-3-phosphoglycerate + H2O <=> H+ + 2(alpha-D-Mannosyl)-D-glycerate + phosphate  (cytosol)
   Genes: WP_000213425.1

2. ATP:erythritol 4-phosphotransferase (ETLPT)
   ATP + Erythritol <=> ADP + D-Erythritol 4-phosphate  (cytosol)
   Genes: ECO103_RS24345 or WP_000136788.1

3. Fructose-2, 6-Bisphosphate 2-Phosphatase (FBP26), EC 3.1.3.46
   beta-D-fructofuranose 2,6-bisphosphate(4-) + H2O => D-Fructose 6-phosphate + phosphate  (cytosol)
   Genes: ECO103_RS02385

4. ADP:D-fructose-6-phosphate 1-phosphotransferase (ADP1P)
   ADP + D-Fructose 6-phosphate <=> AMP + D-Fructose 1,6-bisphosphate + H+  (cytosol)
   Genes: WP_001435128.1 or WP_000621656.1 or ECO103_RS23325

5. mannitol-1-phosphate 5-dehydrogenase (M1PD), EC 1.1.1.17
   D-Mannitol 1-phosphate + NAD+ <=> D-Fructose 6-phosphate + H+ + NADH  (cytosol)
   Genes: (ECO103_RS24245 or WP_000645405.1) or (WP_000645405.1 or ECO103_RS24245)

6. Mannose-6-Phosphate Isomerase (MAN6PI), EC 5.3.1.8
   D-Mannose 6-phosphate <=> D-Fructose 6-phosphate  (cytosol)
   Genes: WP_001170701.1 or ECO103_RS09185 or ECO103_RS13325

7. sorbitol-6-phosphate dehydrogenase (SBTPD), EC 1.1.1.140
   NAD+ + D-Sorbitol 6-phosphate <=> D-Fructose 6-phosphate + H+ + NADH  (cytosol)
   Genes: ECO103_RS17085 or ECO103_RS17085

8. L-fucose isomerase (FCI), EC 5.3.1.25
   L-fucose <=> L-fuculose  (cytosol)
   Genes: WP_000724173.1 or ECO103_RS17620

9. L-fuculokinase (FCLK), EC 2.7.1.51
   ATP + L-fuculose => ADP + L-Fuculose 1-phosphate + H+  (cytosol)
   Genes: (ECO103_RS17625 or WP_000808377.1) or WP_001171691.1

10. L-fuculose 1-phosphate aldolase (FCLPA), EC 4.1.2.17
   L-Fuculose 1-phosphate <=> Dihydroxyacetone phosphate + (S)-lactaldehyde  (cytosol)
   Genes: ECO103_RS17610 or ECO103_RS20420

11. D-Fructose 1-Phosphate D-Glyceraldehyde-3-Phosphate-Lyase (FBA2), EC 4.1.2.13
   D-Fructose 1-phosphate <=> Dihydroxyacetone phosphate + D-Glyceraldehyde  (cytosol)
   Genes: ECO103_RS18435

12. Rhamnulose-1-phosphate aldolase (RMPA), EC 4.1.2.19
   L-Rhamnulose 1-phosphate <=> Dihydroxyacetone phosphate + (S)-lactaldehyde  (cytosol)
   Genes: WP_001179764.1 or ECO103_RS24470

13. Triokinase (TRIOK), EC 2.7.1.28
   ATP + D-Glyceraldehyde => ADP + Glyceraldehyde 3-phosphate + H+  (cytosol)
   Genes: WP_001298991.1 or ECO103_RS02540

14. Fucokinase (FK), EC 2.7.1.52
   ATP + L-fucose => ADP + L-Fucose 1-phosphate + H+  (cytosol)
   Genes: ECO103_RS13940 or WP_000091263.1

15. Mannose-1-Phosphate Guanylyltransferase (GDP) (MAN1PT2), EC 2.7.7.22
   GDP + H+ + D-Mannose 1-phosphate => GDP-alpha-D-mannose(2-) + phosphate  (cytosol)
   Genes: ECO103_RS13325 or ECO103_RS13325

16. GDP-D-Mannose Dehydratase (GMAND), EC 4.2.1.47
   GDP-alpha-D-mannose(2-) => GDP-4-dehydro-6-deoxy-alpha-D-mannose(2-) + H2O  (cytosol)
   Genes: WP_000048190.1 or ECO103_RS13345

17. GDP-L-Fucose Synthase (GFUCS), EC 1.1.1.271
   GDP-4-dehydro-6-deoxy-alpha-D-mannose(2-) + H+ + NADPH => GDP-L-fucose(2-) + NADP+  (cytosol)
   Genes: ECO103_RS13340

18. Alpha-galactosidase (EC 3.2.1.22) (MANA4)
   H2O + mannotriose (beta-1,4) <=> D-Galactose + Melibiose  (cytosol)
   Genes: ECO103_RS25825

19. mannitol 1 phosphatase (MNLP)
   H2O + D-Mannitol 1-phosphate => D-Mannitol + phosphate  (cytosol)
   Genes: ECO103_RS05430

20. mannitol:NAD+ 1-oxidoreductase (MNLOR)
   D-Mannitol + NAD+ <=> H+ + D-Mannose + NADH  (cytosol)
   Genes: WP_000228389.1

21. Hexokinase (D-Mannose:ATP) (HEX4), EC 2.7.1.1, 2.7.1.7
   ATP + D-Mannose => ADP + H+ + D-Mannose 6-phosphate  (cytosol)

22. Phosphomannomutase (PMANM), EC 5.4.2.8
   D-Mannose 1-phosphate <=> D-Mannose 6-phosphate  (cytosol)
   Genes: ECO103_RS13320 or WP_001313977.1

23. L-rhamnose isomerase (RMI), EC 5.3.1.14
   L-Rhamnose <=> L-Rhamnulose  (cytosol)
   Genes: (WP_001300077.1 or ECO103_RS24465) or (ECO103_RS24465 or WP_001300077.1)

24. rhamnulokinase (RMK), EC 2.7.1.5
   ATP + L-Rhamnulose => ADP + H+ + L-Rhamnulose 1-phosphate  (cytosol)
   Genes: ECO103_RS24460 or WP_000144076.1

25. salicylaldehyde:NAD+ oxidoreductase (SCALDOR)
   H2O + NAD+ + Salicylaldehyde <=> 2 H+ + NADH + Salicylic acid, o-Hydroxybenzoic acid  (cytosol)
   Genes: WP_000799956.1 or ECO103_RS21930 or WP_001289165.1

26. L-sorbose 1-phosphate reductase (SRBL1PR), EC 1.1.1.-
   NADPH + L-Sorbose 1-phosphate <=> NADP+ + D-Sorbitol 6-phosphate  (cytosol)
   Genes: WP_000853221.1

27. xylose isomerase (XYLI2), EC 5.3.1.5
   D-glucose <=> D-Fructose  (cytosol)
   Genes: (ECO103_RS24715 or WP_001149592.1) or (ECO103_RS25315 or WP_000790009.1)

28. Hexokinase (D-Fructose:ATP) (HEX7), EC 2.7.1.1, 2.7.1.4
   ATP + D-Fructose => ADP + D-Fructose 6-phosphate + H+  (cytosol)

29. Ketohexokinase (KHK), EC 2.7.1.3
   ATP + D-Fructose => ADP + D-Fructose 1-phosphate + H+  (cytosol)
   Genes: ECO103_RS25045

Genes: WP_001435128.1, WP_000621656.1, ECO103_RS23325, WP_000213425.1, ECO103_RS24345, WP_000136788.1, ECO103_RS18435, ECO103_RS02385, WP_000724173.1, ECO103_RS17620, ECO103_RS17625, WP_000808377.1, WP_001171691.1, ECO103_RS17610, ECO103_RS20420, ECO103_RS13940, WP_000091263.1, ECO103_RS13340, WP_000048190.1, ECO103_RS13345, ECO103_RS25045, ECO103_RS24245, WP_000645405.1, ECO103_RS13325, WP_001170701.1, ECO103_RS09185, ECO103_RS25825, WP_000228389.1, ECO103_RS05430, ECO103_RS13320, WP_001313977.1, WP_001300077.1, ECO103_RS24465, ECO103_RS24460, WP_000144076.1, WP_001179764.1, ECO103_RS24470, ECO103_RS17085, WP_000799956.1, ECO103_RS21930, WP_001289165.1, WP_000853221.1, WP_001298991.1, ECO103_RS02540, ECO103_RS24715, WP_001149592.1, ECO103_RS25315, WP_000790009.1